NAD Metabolism in an organism or community that the file does not name
Subsystem of Automatically generated model for Zebrafish-Muscle-dko - Zebrafish-Muscle-dko (SimonLammmm/ad-pd-retinoid), a genome-scale metabolic model of an organism or community that the file does not name. It holds 5 reactions.
The model file names no subsystems; reactions are grouped by the subsystem or pathway that their identifiers have in BiGG, VMH, KEGG or MetaCyc, so a group may be only a fragment of its pathway.

1. nicotinamide-D-ribonucleotide:diphosphate phospho-alpha-D-ribosyltransferase [cytosol] (NMNS), EC 2.4.2.12
   Diphosphate + NMN → 5-Phospho-alpha-D-ribose 1-diphosphate + Nicotinamide  (cytoplasm)
   KEGG R01271

2. N-Ribosylnicotinamide:orthophosphate ribosyltransferase [cytosol] (PNP), EC 2.4.2.1
   Phosphate + N Ribosylnicotinamide C11H15N2O5 ⇌ Nicotinamide + Alpha-D-Ribose 1-phosphate  (cytoplasm)
   KEGG R02294

3. Nicotinate D-ribonucleoside:orthophosphate ribosyltransferase [cytosol] (NP1), EC 2.4.2.1
   proton + Nicotinate + Alpha-D-Ribose 1-phosphate → Phosphate + Nicotinate D-ribonucleoside  (cytoplasm)
   KEGG R02295

4. ribosylnicotinate kinase [cytosol] (NICRNS), EC 2.7.1.22
   ATP + Nicotinate D-ribonucleoside → ADP + Nicotinate D-ribonucleotide  (cytoplasm)
   KEGG R03347

5. Nicotinate D-ribonucleotide phosphohydrolase [cytosol] (NT5C), EC 3.1.3.5
   H2O + Nicotinate D-ribonucleotide → Phosphate + Nicotinate D-ribonucleoside  (cytoplasm)
   KEGG R03346